Metabolic pathways - Campylobacter jejuni subsp. jejuni 00-1597 (part 5 of 5)
KEGG pathway cjl01100
Organism: Campylobacter jejuni subsp. jejuni 00-1597 (Prokaryotes > Bacteria > Campylobacterota > Campylobacter)
Derived from the reference map by orthology, which does not show that the pathway is active here.

[Further reactions]
1-(5'-Phosphoribosyl)-5-amino-4-imidazolecarboxamide <=> 5-Amino-4-imidazolecarboxyamide. 1-(5'-Phosphoribosyl)-5-amino-4-imidazolecarboxamide + Diphosphate <=> 5-Amino-4-imidazolecarboxyamide + 5-Phospho-alpha-D-ribose 1-diphosphate (R04378, EC 2.4.2.7). Catalysed by adenine phosphoribosyltransferase: PJ17_04475.
Dimethylallyl diphosphate <=> tRNA containing 6-isopentenyladenosine. Dimethylallyl diphosphate + tRNA adenine <=> Diphosphate + tRNA containing 6-isopentenyladenosine (R01122, EC 2.5.1.75). Catalysed by tRNA dimethylallyltransferase: PJ17_00835.
D-Fructose 1-phosphate <=> Glycerone phosphate. D-Fructose 1-phosphate <=> Glycerone phosphate + D-Glyceraldehyde (R02568, EC 4.1.2.13). Catalysed by fructose-bisphosphate aldolase, class II: PJ17_02895.
CTP <=> CMP. CTP + H2O <=> CMP + Diphosphate (R00515, EC 3.6.1.-). Catalysed by nucleoside triphosphate pyrophosphatase: PJ17_02465.
CMP <=> Cytidine. CMP + H2O <=> Cytidine + Orthophosphate (R00511, EC 3.1.3.5). Catalysed by 5'/3'-nucleotidase: PJ17_01425.
dCTP <=> dUTP. dCTP + H2O <=> dUTP + Ammonia (R02325, EC 3.5.4.13). Catalysed by dCTP deaminase: PJ17_06850.
dUDP <=> dUMP. ATP + dUMP <=> ADP + dUDP (R02098, EC 2.7.4.9). Catalysed by dTMP kinase: PJ17_03715.
L-Serine <=> Dehydroalanine. L-Serine <=> Dehydroalanine + H2O (R00590, EC 4.3.1.17). Catalysed by L-serine dehydratase: PJ17_08470.
L-Serine <=> 5,10-Methylenetetrahydromethanopterin. L-Serine + 5,6,7,8-Tetrahydromethanopterin <=> 5,10-Methylenetetrahydromethanopterin + Glycine + H2O (R09099, EC 2.1.2.1). Catalysed by glycine hydroxymethyltransferase: glyA.
Uroporphyrinogen I <=> Coproporphyrinogen I. Uroporphyrinogen I <=> Coproporphyrinogen I + 4 CO2 (R04972, EC 4.1.1.37). Catalysed by uroporphyrinogen decarboxylase: PJ17_06350.
Hydroxyproline <=> L-1-Pyrroline-3-hydroxy-5-carboxylate. Hydroxyproline + NAD+ <=> L-1-Pyrroline-3-hydroxy-5-carboxylate + NADH + H+ (R03291, EC 1.5.1.2). Catalysed by pyrroline-5-carboxylate reductase: PJ17_05525.
Hydroxyproline <=> L-1-Pyrroline-3-hydroxy-5-carboxylate. Hydroxyproline + NADP+ <=> L-1-Pyrroline-3-hydroxy-5-carboxylate + NADPH + H+ (R03293, EC 1.5.1.2). Catalysed by pyrroline-5-carboxylate reductase: PJ17_05525.
alpha-D-Ribose 1-phosphate <=> D-Ribose 5-phosphate (R01057, EC 5.4.2.2). Catalysed by phosphomannomutase / phosphoglucomutase: PJ17_07405.
UMP <=> UTP. UTP + H2O <=> UMP + Diphosphate (R00662, EC 3.6.1.-). Catalysed by nucleoside triphosphate pyrophosphatase: PJ17_02465.
UMP <=> Uridine. UMP + H2O <=> Uridine + Orthophosphate (R00963, EC 3.1.3.5). Catalysed by 5'/3'-nucleotidase: PJ17_01425.
UMP <=> Uracil. UMP + Diphosphate <=> Uracil + 5-Phospho-alpha-D-ribose 1-diphosphate (R00966, EC 2.4.2.9). Catalysed by uracil phosphoribosyltransferase: PJ17_06820.
Thiamin diphosphate <=> Thiamin triphosphate. Thiamin diphosphate + ADP <=> Thiamin triphosphate + AMP (R11319, EC 2.7.4.3). Catalysed by adenylate kinase: PJ17_03095.
Inositol 1-phosphate <=> myo-Inositol. Inositol 1-phosphate + H2O <=> myo-Inositol + Orthophosphate (R01185, EC 3.1.3.25). Catalysed by myo-inositol-1(or 4)-monophosphatase: PJ17_00650, PJ17_07445.
2-Polyprenyl-6-methoxy-1,4-benzoquinone <=> 2-Polyprenyl-3-methyl-6-methoxy-1,4-benzoquinone. 2-Polyprenyl-6-methoxy-1,4-benzoquinone + S-Adenosyl-L-methionine <=> 2-Polyprenyl-3-methyl-6-methoxy-1,4-benzoquinone + S-Adenosyl-L-homocysteine (R08774). Catalysed by demethylmenaquinone methyltransferase / 2-methoxy-6-polyprenyl-1,4-benzoquinol methylase: PJ17_01570.
Links Ubiquinol and Ubiquinone. 2 Ubiquinol + Oxygen + 4 H+ <=> 2 Ubiquinone + 2 H2O + 4 H+ (R11325, EC 7.1.1.7). Catalysed by cytochrome bd ubiquinol oxidase subunit I: PJ17_00420; cytochrome bd ubiquinol oxidase subunit II: PJ17_00425.
Carboxynorspermidine <=> Norspermidine. Carboxynorspermidine <=> Norspermidine + CO2 (R09082, EC 4.1.1.96). Catalysed by carboxynorspermidine decarboxylase: PJ17_07920.
meso-2,6-Diaminoheptanedioate <=> UDP-N-acetylmuramoyl-L-alanyl-gamma-D-glutamyl-meso-2,6-diaminopimelate. ATP + UDP-N-acetylmuramoyl-L-alanyl-D-glutamate + meso-2,6-Diaminoheptanedioate <=> ADP + Orthophosphate + UDP-N-acetylmuramoyl-L-alanyl-gamma-D-glutamyl-meso-2,6-diaminopimelate (R02788, EC 6.3.2.13). Catalysed by UDP-N-acetylmuramoyl-L-alanyl-D-glutamate--2,6-diaminopimelate ligase: PJ17_08555.
UDP-N-acetylmuramoyl-L-alanyl-gamma-D-glutamyl-meso-2,6-diaminopimelate <=> UDP-N-acetylmuramoyl-L-alanyl-D-glutamyl-6-carboxy-L-lysyl-D-alanyl-D-alanine. ATP + UDP-N-acetylmuramoyl-L-alanyl-gamma-D-glutamyl-meso-2,6-diaminopimelate + D-Alanyl-D-alanine <=> ADP + Orthophosphate + UDP-N-acetylmuramoyl-L-alanyl-D-glutamyl-6-carboxy-L-lysyl-D-alanyl-D-alanine (R04617, EC 6.3.2.10). Catalysed by UDP-N-acetylmuramoyl-tripeptide--D-alanyl-D-alanine ligase: PJ17_03860.
UDP-N-acetylmuramoyl-L-alanyl-D-glutamyl-6-carboxy-L-lysyl-D-alanyl-D-alanine <=> Undecaprenyl-diphospho-N-acetylmuramoyl-L-alanyl-D-glutamyl-meso-2,6-diaminopimeloyl-D-alanyl-D-alanine. UDP-N-acetylmuramoyl-L-alanyl-D-glutamyl-6-carboxy-L-lysyl-D-alanyl-D-alanine + di-trans,poly-cis-Undecaprenyl phosphate <=> UMP + Undecaprenyl-diphospho-N-acetylmuramoyl-L-alanyl-D-glutamyl-meso-2,6-diaminopimeloyl-D-alanyl-D-alanine (R05630, EC 2.7.8.13). Catalysed by phospho-N-acetylmuramoyl-pentapeptide-transferase: PJ17_02130.
Undecaprenyl-diphospho-N-acetylmuramoyl-L-alanyl-D-glutamyl-meso-2,6-diaminopimeloyl-D-alanyl-D-alanine <=> Undecaprenyl-diphospho-N-acetylmuramoyl-(N-acetylglucosamine)-L-alanyl-D-glutamyl-meso-2,6-diaminopimeloyl-D-alanyl-D-alanine. Undecaprenyl-diphospho-N-acetylmuramoyl-L-alanyl-D-glutamyl-meso-2,6-diaminopimeloyl-D-alanyl-D-alanine + UDP-N-acetyl-alpha-D-glucosamine <=> Undecaprenyl-diphospho-N-acetylmuramoyl-(N-acetylglucosamine)-L-alanyl-D-glutamyl-meso-2,6-diaminopimeloyl-D-alanyl-D-alanine + UDP (R05032, EC 2.4.1.227). Catalysed by UDP-N-acetylglucosamine--N-acetylmuramyl-(pentapeptide) pyrophosphoryl-undecaprenol N-acetylglucosamine transferase: PJ17_05340.
3-Indoleacetonitrile <=> Indole-3-acetate. 3-Indoleacetonitrile + 2 H2O <=> Indole-3-acetate + Ammonia (R03093, EC 3.5.5.1). Catalysed by nitrilase: PJ17_05430.
3-Hydroxyanthranilate <=> Cinnavalininate. 2 3-Hydroxyanthranilate + 4 Oxygen <=> Cinnavalininate + 2 Superoxide + 2 Hydrogen peroxide + 2 H+ (R02670, EC 1.11.1.6). Catalysed by catalase: PJ17_07315.
Nicotinate D-ribonucleotide <=> Nicotinate. Nicotinate D-ribonucleotide + Diphosphate + ADP + Orthophosphate <=> Nicotinate + 5-Phospho-alpha-D-ribose 1-diphosphate + ATP + H2O + H+ (R01724, EC 6.3.4.21). Catalysed by nicotinate phosphoribosyltransferase: PJ17_01110.
Nicotinate D-ribonucleotide <=> Nicotinate D-ribonucleoside. Nicotinate D-ribonucleotide + H2O <=> Nicotinate D-ribonucleoside + Orthophosphate (R03346, EC 3.1.3.5). Catalysed by 5'/3'-nucleotidase: PJ17_01425.
NAD+ <=> NADP+. ATP + NAD+ <=> ADP + NADP+ (R00104, EC 2.7.1.23). Catalysed by NAD+ kinase: pnk (PJ17_03105).
NAD+ <=> Nicotinamide. NAD+ + Histone N6-acetyl-L-lysine + H2O <=> Nicotinamide + Histone-L-lysine + O-Acetyl-ADP-ribose + H+ (R10633, EC 2.3.1.286). Catalysed by NAD-dependent protein deacetylase/lipoamidase: PJ17_05400.
NAD+ <=> Nicotinamide. NAD+ + Protein N6-acetyl-L-lysine + H2O <=> Nicotinamide + Protein lysine + O-Acetyl-ADP-ribose + H+ (R10634, EC 2.3.1.286). Catalysed by NAD-dependent protein deacetylase/lipoamidase: PJ17_05400.
dGDP <=> dGTP. dGTP + Pyruvate <=> dGDP + Phosphoenolpyruvate (R01858, EC 2.7.1.40). Catalysed by pyruvate kinase: PJ17_01905.
dGDP <=> dGMP. ATP + dGMP <=> ADP + dGDP (R02090, EC 2.7.4.8). Catalysed by guanylate kinase: PJ17_06015.
L-Alanine <=> D-Alanine (R00401, EC 5.1.1.1). Catalysed by alanine racemase: PJ17_04370.
Formate <=> CO2. Formate + NAD+ <=> H+ + CO2 + NADH (R00519, EC 1.17.1.9). Catalysed by formate dehydrogenase major subunit: PJ17_07900, PJ17_07905; formate dehydrogenase iron-sulfur subunit: PJ17_07895; formate dehydrogenase subunit gamma: PJ17_07890.
Indole <=> L-Tryptophan. L-Serine + Indole <=> L-Tryptophan + H2O (R00674, EC 4.2.1.20). Catalysed by tryptophan synthase alpha chain: PJ17_01695; tryptophan synthase beta chain: PJ17_01690.
O-Phospho-L-serine <=> L-Cysteine. O-Phospho-L-serine + Hydrogen sulfide <=> L-Cysteine + Orthophosphate (R07274, EC 2.5.1.47). Catalysed by cysteine synthase: PJ17_04400.
Thiamine <=> 5-(2-Hydroxyethyl)-4-methylthiazole + 4-Amino-5-hydroxymethyl-2-methylpyrimidine. Thiamine + H2O <=> 4-Amino-5-hydroxymethyl-2-methylpyrimidine + 5-(2-Hydroxyethyl)-4-methylthiazole + H+ (R02133, EC 3.5.99.2). Catalysed by thiaminase (transcriptional activator TenA): PJ17_02170.
4-Amino-5-aminomethyl-2-methylpyrimidine <=> 4-Amino-5-hydroxymethyl-2-methylpyrimidine. 4-Amino-5-aminomethyl-2-methylpyrimidine + H2O <=> 4-Amino-5-hydroxymethyl-2-methylpyrimidine + Ammonia (R09993, EC 3.5.99.2). Catalysed by thiaminase (transcriptional activator TenA): PJ17_02170.
dTTP <=> dTMP. dTTP + H2O <=> dTMP + Diphosphate (R11323, EC 3.6.1.-). Catalysed by nucleoside triphosphate pyrophosphatase: PJ17_02465.
Thymidine <=> dTMP. dTMP + H2O <=> Thymidine + Orthophosphate (R01569, EC 3.1.3.5). Catalysed by 5'/3'-nucleotidase: PJ17_01425.
7,8-Diaminononanoate <=> 8-Amino-7-(carboxyamino)nonanoate. 7,8-Diaminononanoate + CO2 <=> 8-Amino-7-(carboxyamino)nonanoate (R12933, EC 6.3.3.3). Catalysed by dethiobiotin synthetase: PJ17_01490.
Biotin <=> Biotinyl-5'-AMP. ATP + Biotin <=> Diphosphate + Biotinyl-5'-AMP (R01074, EC 6.3.4.15). Catalysed by BirA family transcriptional regulator, biotin operon repressor / biotin---[acetyl-CoA-carboxylase] ligase: PJ17_00505.
Biotinyl-5'-AMP <=> Holo-[carboxylase]. Biotinyl-5'-AMP + Apo-[carboxylase] <=> AMP + Holo-[carboxylase] (R05145, EC 6.3.4.15). Catalysed by BirA family transcriptional regulator, biotin operon repressor / biotin---[acetyl-CoA-carboxylase] ligase: PJ17_00505.
HCO3- <=> CO2. HCO3- + H+ <=> CO2 + H2O (R10092, EC 4.2.1.1). Catalysed by carbonic anhydrase: PJ17_01145.
Reduced FMN <=> Prenylated FMNH2. Dimethylallyl phosphate + Reduced FMN <=> Prenylated FMNH2 + Orthophosphate (R11225, EC 2.5.1.129). Catalysed by flavin prenyltransferase: PJ17_03725.
Molybdoenzyme molybdenum cofactor <=> Guanylyl molybdenum cofactor. Molybdoenzyme molybdenum cofactor + GTP <=> Guanylyl molybdenum cofactor + Diphosphate (R11581, EC 2.7.7.77). Catalysed by molybdenum cofactor guanylyltransferase: PJ17_07130.
5-Oxoproline <=> L-Glutamate. ATP + 5-Oxoproline + 2 H2O <=> ADP + Orthophosphate + L-Glutamate (R00251, EC 3.5.2.9). Catalysed by 5-oxoprolinase (ATP-hydrolysing) subunit A: PJ17_08035.
Propanoate <=> Propanoyl-CoA. ATP + Propanoate + CoA <=> AMP + Diphosphate + Propanoyl-CoA (R00925, EC 6.2.1.1). Catalysed by acetyl-CoA synthetase: PJ17_08015.
Propanoate <=> Propanoyl phosphate. ATP + Propanoate <=> ADP + Propanoyl phosphate (R01353, EC 2.7.2.1). Catalysed by acetate kinase: PJ17_03335.
myo-Inositol 4-phosphate <=> myo-Inositol. myo-Inositol 4-phosphate + H2O <=> myo-Inositol + Orthophosphate (R01186, EC 3.1.3.25). Catalysed by myo-inositol-1(or 4)-monophosphatase: PJ17_00650, PJ17_07445.
Agmatine <=> N-Carbamoylputrescine. Agmatine + H2O <=> N-Carbamoylputrescine + Ammonia (R01416, EC 3.5.3.12). Catalysed by agmatine deiminase: PJ17_04625.
N-Carbamoylputrescine <=> Putrescine. N-Carbamoylputrescine + H2O <=> Putrescine + CO2 + Ammonia (R01152, EC 3.5.1.53). Catalysed by N-carbamoylputrescine amidase: PJ17_04615.
Carboxyspermidine <=> Spermidine. Carboxyspermidine <=> Spermidine + CO2 (R09081, EC 4.1.1.96). Catalysed by carboxynorspermidine decarboxylase: PJ17_07920.
Agmatine <=> N1-[(S)-3-amino-3-carboxypropyl]agmatine. N1-[(S)-3-amino-3-carboxypropyl]agmatine + NADP+ + H2O <=> Agmatine + L-Aspartate 4-semialdehyde + NADPH + H+ (R13291, EC 1.5.1.55). Catalysed by carboxyaminopropylagmatine dehydrogenase: PJ17_00865.
L-Glutamate 5-semialdehyde <=> L-Glutamate. L-Glutamate 5-semialdehyde + NAD+ + H2O <=> L-Glutamate + NADH + H+ (R00245, EC 1.2.1.88). Catalysed by RHH-type transcriptional regulator, proline utilization regulon repressor / proline dehydrogenase / delta 1-pyrroline-5-carboxylate dehydrogenase: PJ17_07860.
3'-Phosphoadenylyl sulfate <=> Adenylyl sulfate. 3'-Phosphoadenylyl sulfate + H2O <=> Adenylyl sulfate + Orthophosphate (R00508, EC 3.1.3.7). Catalysed by 3'(2'), 5'-bisphosphate nucleotidase: PJ17_08840.
UDP-L-arabinose <=> UDP-L-arabinofuranose (R09009, EC 5.4.99.9). Catalysed by UDP-galactopyranose mutase: PJ17_07555.
sn-Glycerol 3-phosphate <=> Glycerone phosphate. sn-Glycerol 3-phosphate + NAD+ <=> Glycerone phosphate + NADH + H+ (R00842, EC 1.1.1.94). Catalysed by glycerol-3-phosphate dehydrogenase (NAD(P)+): PJ17_06110.
sn-Glycerol 3-phosphate <=> Glycerone phosphate. sn-Glycerol 3-phosphate + NADP+ <=> Glycerone phosphate + NADPH + H+ (R00844, EC 1.1.1.94). Catalysed by glycerol-3-phosphate dehydrogenase (NAD(P)+): PJ17_06110.
sn-Glycerol 3-phosphate <=> 1-Acyl-sn-glycerol 3-phosphate. Acyl phosphate + sn-Glycerol 3-phosphate <=> 1-Acyl-sn-glycerol 3-phosphate + Orthophosphate (R12241, EC 2.3.1.275). Catalysed by acyl phosphate:glycerol-3-phosphate acyltransferase: PJ17_01735.
1-Organyl-2-lyso-sn-glycero-3-phosphocholine <=> 1-Radyl-2-acyl-sn-glycero-3-phosphocholine. 1-Radyl-2-acyl-sn-glycero-3-phosphocholine + H2O <=> 1-Organyl-2-lyso-sn-glycero-3-phosphocholine + Carboxylate (R07387, EC 3.1.1.4). Catalysed by phospholipase A1/A2: PJ17_07135.
1,2-Diacyl-sn-glycerol <=> Phosphatidate. ATP + 1,2-Diacyl-sn-glycerol <=> ADP + Phosphatidate (R02240, EC 2.7.1.107). Catalysed by diacylglycerol kinase (ATP): PJ17_01265.
1-Aminocyclopropane-1-carboxylate <=> 2-Oxobutanoate. 1-Aminocyclopropane-1-carboxylate + H2O <=> 2-Oxobutanoate + Ammonia (R00997, EC 3.5.99.7). Catalysed by 1-aminocyclopropane-1-carboxylate deaminase: PJ17_02910.
CDP-diacylglycerol <=> Phosphatidylglycerophosphate. CDP-diacylglycerol + sn-Glycerol 3-phosphate <=> CMP + Phosphatidylglycerophosphate (R01801, EC 2.7.8.5). Catalysed by CDP-diacylglycerol---glycerol-3-phosphate 3-phosphatidyltransferase: PJ17_05480.
Phosphatidylglycerophosphate <=> Phosphatidylglycerol. Phosphatidylglycerophosphate + H2O <=> Phosphatidylglycerol + Orthophosphate (R02029, EC 3.1.3.27). Catalysed by phosphatidylglycerophosphatase A: PJ17_08380.
D-Glucose 6-phosphate <=> D-Fructose 6-phosphate (R00771, EC 5.3.1.9). Catalysed by glucose-6-phosphate isomerase: PJ17_08005.
Cys-Gly <=> Glycine + L-Cysteine. Cys-Gly + H2O <=> L-Cysteine + Glycine (R00899, EC 3.4.11.1, 3.4.13.-). Catalysed by leucyl aminopeptidase: PJ17_04485; dipeptidase D: PJ17_04785.
R-S-Cysteinylglycine <=> S-Substituted L-cysteine. R-S-Cysteinylglycine + H2O <=> S-Substituted L-cysteine + Glycine (R04951, EC 3.4.11.1, 3.4.13.-). Catalysed by leucyl aminopeptidase: PJ17_04485; dipeptidase D: PJ17_04785.
Nitroalkane <=> Nitrite. Ethylnitronate + Oxygen + Reduced FMN <=> Acetaldehyde + Nitrite + FMN + H2O (R00025, EC 1.13.12.16). Catalysed by nitronate monooxygenase: PJ17_06480.
L-Asparagine <=> L-Aspartate. L-Asparagine + H2O <=> L-Aspartate + Ammonia (R00485, EC 3.5.1.1). Catalysed by L-asparaginase: PJ17_00145.
Nitrile <=> Ammonia. Nitrile + 2 H2O <=> Carboxylate + Ammonia (R00540, EC 3.5.5.1). Catalysed by nitrilase: PJ17_05430.
ITP <=> IMP. ITP + H2O <=> IMP + Diphosphate (R00720, EC 3.6.1.66). Catalysed by XTP/dITP diphosphohydrolase: PJ17_07265.
ITP <=> IDP. ATP + IDP <=> ADP + ITP (R00722, EC 2.7.4.6). Catalysed by nucleoside-diphosphate kinase: PJ17_01610.
Ethanol <=> Acetaldehyde. Ethanol + NADP+ <=> Acetaldehyde + NADPH + H+ (R00746, EC 1.1.1.2). Catalysed by alcohol dehydrogenase (NADP+): PJ17_08070.
O-Acetyl-L-homoserine <=> L-Homocysteine. O-Acetyl-L-homoserine + Hydrogen sulfide <=> L-Homocysteine + Acetate (R01287, EC 2.5.1.49). Catalysed by O-acetylhomoserine (thiol)-lyase: PJ17_09075.
Acyl-[acyl-carrier protein] <=> trans-2,3-Dehydroacyl-[acyl-carrier protein]. Acyl-[acyl-carrier protein] + NADP+ <=> trans-2,3-Dehydroacyl-[acyl-carrier protein] + NADPH + H+ (R01404, EC 1.3.1.10). Catalysed by enoyl-[acyl-carrier protein] reductase I: PJ17_07370.
Deoxycytidine <=> dCMP. dCMP + H2O <=> Deoxycytidine + Orthophosphate (R01664, EC 3.1.3.5). Catalysed by 5'/3'-nucleotidase: PJ17_01425.
(R)-S-Lactoylglutathione <=> (R)-Lactate. (R)-S-Lactoylglutathione + H2O <=> Glutathione + (R)-Lactate (R01736, EC 3.1.2.6). Catalysed by hydroxyacylglutathione hydrolase: PJ17_03930.
2-Keto-D-gluconic acid <=> D-Gluconic acid. D-Gluconic acid + FAD <=> 2-Keto-D-gluconic acid + FADH2 (R01741, EC 1.1.99.3). Catalysed by gluconate 2-dehydrogenase alpha chain: PJ17_02020; gluconate 2-dehydrogenase gamma chain: PJ17_02015.
O-Acetyl-L-homoserine <=> L-Homoserine. Acetyl-CoA + L-Homoserine <=> CoA + O-Acetyl-L-homoserine (R01776, EC 2.3.1.31). Catalysed by homoserine O-succinyltransferase/O-acetyltransferase: PJ17_09070.
O-Acetyl-L-homoserine <=> L-Homocysteine. O-Acetyl-L-homoserine + Thiosulfate + Thioredoxin + H+ <=> L-Homocysteine + Sulfite + Thioredoxin disulfide + Acetate (R02026). Catalysed by O-acetylhomoserine (thiol)-lyase: PJ17_09075.
Arachidonate <=> Phosphatidylcholine. Phosphatidylcholine + H2O <=> 1-Acyl-sn-glycero-3-phosphocholine + Arachidonate (R01317, EC 3.1.1.4). Catalysed by phospholipase A1/A2: PJ17_07135.
Nicotinamide-beta-riboside <=> Nicotinamide D-ribonucleotide. Nicotinamide D-ribonucleotide + H2O <=> Nicotinamide-beta-riboside + Orthophosphate (R02323, EC 3.1.3.5). Catalysed by 5'/3'-nucleotidase: PJ17_01425.
Nicotinamide D-ribonucleotide <=> NAD+. ATP + Nicotinamide D-ribonucleotide <=> Diphosphate + NAD+ (R00137, EC 2.7.7.18). Catalysed by nicotinate-nucleotide adenylyltransferase: PJ17_07390.
Nicotinamide D-ribonucleotide <=> Nicotinate D-ribonucleotide. Nicotinamide D-ribonucleotide + H2O <=> Nicotinate D-ribonucleotide + Ammonia (R02322, EC 3.5.1.42). Catalysed by nicotinamide-nucleotide amidase: PJ17_05460.
Deoxyuridine <=> dUMP. dUMP + H2O <=> Deoxyuridine + Orthophosphate (R02102, EC 3.1.3.5). Catalysed by 5'/3'-nucleotidase: PJ17_01425.
beta-D-Fructose 6-phosphate <=> alpha-D-Glucose 6-phosphate. alpha-D-Glucose 6-phosphate <=> beta-D-Fructose 6-phosphate (R02740, EC 5.3.1.9). Catalysed by glucose-6-phosphate isomerase: PJ17_08005.
3-Oxoacyl-[acyl-carrier protein] <=> (3R)-3-Hydroxyacyl-[acyl-carrier protein]. (3R)-3-Hydroxyacyl-[acyl-carrier protein] + NADP+ <=> 3-Oxoacyl-[acyl-carrier protein] + NADPH + H+ (R02767, EC 1.1.1.100). Catalysed by 3-oxoacyl-[acyl-carrier protein] reductase: PJ17_02145.
(3R)-3-Hydroxyacyl-[acyl-carrier protein] <=> trans-2,3-Dehydroacyl-[acyl-carrier protein]. (3R)-3-Hydroxyacyl-[acyl-carrier protein] <=> trans-2,3-Dehydroacyl-[acyl-carrier protein] + H2O (R10208, EC 4.2.1.59). Catalysed by 3-hydroxyacyl-[acyl-carrier-protein] dehydratase: PJ17_01340.
UDP-N-acetylmuramoyl-L-alanine <=> UDP-N-acetylmuramoyl-L-alanyl-D-glutamate. ATP + UDP-N-acetylmuramoyl-L-alanine + D-Glutamate <=> ADP + Orthophosphate + UDP-N-acetylmuramoyl-L-alanyl-D-glutamate (R02783, EC 6.3.2.9). Catalysed by UDP-N-acetylmuramoylalanine--D-glutamate ligase: murD (PJ17_02125).
UDP-N-acetylmuramoyl-L-alanyl-gamma-D-glutamyl-L-lysine <=> UDPMurNAc(oyl-L-Ala-D-gamma-Glu-L-Lys-D-Ala-D-Ala). ATP + UDP-N-acetylmuramoyl-L-alanyl-gamma-D-glutamyl-L-lysine + D-Alanyl-D-alanine <=> ADP + Orthophosphate + UDPMurNAc(oyl-L-Ala-D-gamma-Glu-L-Lys-D-Ala-D-Ala) (R04573, EC 6.3.2.10). Catalysed by UDP-N-acetylmuramoyl-tripeptide--D-alanyl-D-alanine ligase: PJ17_03860.
UDPMurNAc(oyl-L-Ala-D-gamma-Glu-L-Lys-D-Ala-D-Ala) <=> MurAc(oyl-L-Ala-D-gamma-Glu-L-Lys-D-Ala-D-Ala)-diphospho-undecaprenol. UDPMurNAc(oyl-L-Ala-D-gamma-Glu-L-Lys-D-Ala-D-Ala) + di-trans,poly-cis-Undecaprenyl phosphate <=> UMP + MurAc(oyl-L-Ala-D-gamma-Glu-L-Lys-D-Ala-D-Ala)-diphospho-undecaprenol (R05629, EC 2.7.8.13). Catalysed by phospho-N-acetylmuramoyl-pentapeptide-transferase: PJ17_02130.
MurAc(oyl-L-Ala-D-gamma-Glu-L-Lys-D-Ala-D-Ala)-diphospho-undecaprenol <=> Undecaprenyl-diphospho-N-acetylmuramoyl-(N-acetylglucosamine)-L-alanyl-gamma-D-glutamyl-L-lysyl-D-alanyl-D-alanine. MurAc(oyl-L-Ala-D-gamma-Glu-L-Lys-D-Ala-D-Ala)-diphospho-undecaprenol + UDP-N-acetyl-alpha-D-glucosamine <=> Undecaprenyl-diphospho-N-acetylmuramoyl-(N-acetylglucosamine)-L-alanyl-gamma-D-glutamyl-L-lysyl-D-alanyl-D-alanine + UDP (R05662, EC 2.4.1.227). Catalysed by UDP-N-acetylglucosamine--N-acetylmuramyl-(pentapeptide) pyrophosphoryl-undecaprenol N-acetylglucosamine transferase: PJ17_05340.
XTP <=> Xanthosine 5'-phosphate. XTP + H2O <=> Xanthosine 5'-phosphate + Diphosphate (R02720, EC 3.6.1.66). Catalysed by XTP/dITP diphosphohydrolase: PJ17_07265.
Pantetheine <=> Pantetheine 4'-phosphate. ATP + Pantetheine <=> ADP + Pantetheine 4'-phosphate (R02971, EC 2.7.1.33). Catalysed by type III pantothenate kinase: PJ17_01915.
3-Mercaptolactate <=> Mercaptopyruvate. 3-Mercaptolactate + NAD+ <=> Mercaptopyruvate + NADH + H+ (R03104, EC 1.1.1.27). Catalysed by L-lactate dehydrogenase: PJ17_05965.
UDP-N-acetylmuramoyl-L-alanine <=> UDP-N-acetylmuramate. ATP + UDP-N-acetylmuramate + L-Alanine <=> ADP + Orthophosphate + UDP-N-acetylmuramoyl-L-alanine (R03193, EC 6.3.2.8). Catalysed by UDP-N-acetylmuramate--alanine ligase: PJ17_05420.
3'-AMP <=> Adenosine. 3'-AMP + H2O <=> Adenosine + Orthophosphate (R01562, EC 3.1.3.6). Catalysed by 5'/3'-nucleotidase: PJ17_01425.
3'-UMP <=> Uridine. 3'-UMP + H2O <=> Uridine + Orthophosphate (R01877, EC 3.1.3.6). Catalysed by 5'/3'-nucleotidase: PJ17_01425.
Carbamate <=> Carbamoyl phosphate. ATP + Carbamate <=> ADP + Carbamoyl phosphate (R01395, EC 6.3.5.5). Catalysed by carbamoyl-phosphate synthase large subunit: carB; carbamoyl-phosphate synthase small subunit: PJ17_07815.
D-Allose 6-phosphate <=> D-Allulose 6-phosphate (R09030, EC 5.3.1.6). Catalysed by ribose 5-phosphate isomerase B: PJ17_04465.
Hydrogen selenide <=> Selenophosphoric acid. ATP + Hydrogen selenide + H2O <=> AMP + Selenophosphoric acid + Orthophosphate (R03595, EC 2.7.9.3). Catalysed by selenide, water dikinase: PJ17_07865.
Selenophosphoric acid <=> L-Selenocysteinyl-tRNA(Sec). L-Seryl-tRNA(Sec) + Selenophosphoric acid <=> L-Selenocysteinyl-tRNA(Sec) + Orthophosphate (R08219, EC 2.9.1.1). Catalysed by L-seryl-tRNA(Ser) seleniumtransferase: PJ17_07280.
Linoleate <=> Phosphatidylcholine. Phosphatidylcholine + H2O <=> 1-Acyl-sn-glycero-3-phosphocholine + Linoleate (R07064, EC 3.1.1.4). Catalysed by phospholipase A1/A2: PJ17_07135.
Glutaminyl-tRNA <=> L-Glutamyl-tRNA(Gln). Glutaminyl-tRNA + L-Glutamate + Orthophosphate + ADP <=> L-Glutamyl-tRNA(Gln) + L-Glutamine + ATP + H2O (R03905, EC 6.3.5.7). Catalysed by aspartyl-tRNA(Asn)/glutamyl-tRNA(Gln) amidotransferase subunit A: gatA (PJ17_05445); aspartyl-tRNA(Asn)/glutamyl-tRNA(Gln) amidotransferase subunit B: gatB (PJ17_06115); aspartyl-tRNA(Asn)/glutamyl-tRNA(Gln) amidotransferase subunit C: PJ17_01935.
3'-CMP <=> Cytidine. 3'-CMP + H2O <=> Cytidine + Orthophosphate (R02370, EC 3.1.3.6). Catalysed by 5'/3'-nucleotidase: PJ17_01425.
Selenohomocysteine <=> L-Selenomethionine. Selenohomocysteine + 5-Methyltetrahydropteroyltri-L-glutamate <=> L-Selenomethionine + Tetrahydropteroyltri-L-glutamate (R09365, EC 2.1.1.14). Catalysed by 5-methyltetrahydropteroyltriglutamate--homocysteine methyltransferase: PJ17_06135.
L-Selenomethionine <=> Selenomethionyl-tRNA(Met). ATP + L-Selenomethionine + tRNA(Met) <=> AMP + Diphosphate + Selenomethionyl-tRNA(Met) (R04773, EC 6.1.1.10). Catalysed by methionyl-tRNA synthetase: PJ17_04055.
Guanosine 3'-phosphate <=> Guanosine. Guanosine 3'-phosphate + H2O <=> Guanosine + Orthophosphate (R02148, EC 3.1.3.6). Catalysed by 5'/3'-nucleotidase: PJ17_01425.
1-(1-Alkenyl)-sn-glycero-3-phosphoethanolamine <=> O-1-Alk-1-enyl-2-acyl-sn-glycero-3-phosphoethanolamine. O-1-Alk-1-enyl-2-acyl-sn-glycero-3-phosphoethanolamine + H2O <=> 1-(1-Alkenyl)-sn-glycero-3-phosphoethanolamine + Carboxylate (R07379, EC 3.1.1.4). Catalysed by phospholipase A1/A2: PJ17_07135.
L-Allothreonine <=> L-2-Amino-3-oxobutanoic acid. L-Allothreonine + NADP+ <=> L-2-Amino-3-oxobutanoic acid + NADPH + H+ (R10851, EC 1.1.1.381). Catalysed by 3-hydroxy acid dehydrogenase / malonic semialdehyde reductase: PJ17_04030.
(S)-2-Aminobutanoate <=> 2-Oxobutanoate. (S)-2-Aminobutanoate + 2-Oxoglutarate <=> 2-Oxobutanoate + L-Glutamate (R10991, EC 2.6.1.42). Catalysed by branched-chain amino acid aminotransferase: PJ17_01320.
H. pylori KDO2-lipid IVA <=> Stearoyl-KDO2-lipid IVA. Octadecanoyl-[acyl-carrier protein] + H. pylori KDO2-lipid IVA <=> Stearoyl-KDO2-lipid IVA + Acyl-carrier protein (R12193, EC 2.3.1.-). Catalysed by Kdo2-lipid IVA lauroyltransferase/acyltransferase: PJ17_05810.
Acyl-[acyl-carrier protein] <=> Acyl phosphate. Acyl-[acyl-carrier protein] + Orthophosphate <=> Acyl phosphate + Acyl-carrier protein (R12240, EC 2.3.1.274). Catalysed by phosphate acyltransferase: PJ17_01595.
Acyl-[acyl-carrier protein] + Malonyl-[acyl-carrier protein] <=> 3-Oxoacyl-[acyl-carrier protein] + CO2 + Acyl-carrier protein (R02768, EC 2.3.1.179). Catalysed by 3-oxoacyl-[acyl-carrier-protein] synthase II: PJ17_02180.

[Other genes on the map]
PJ17_07795: cbb3-type cytochrome c oxidase subunit I [K00404; EC 7.1.1.9]
PJ17_07790: peptidase S13 [K00405]
PJ17_07780: cytochrome Cbb3 [K00406]
PJ17_07785: cytochrome B561 [K00407]
PJ17_06060: ubiquinol cytochrome C oxidoreductase [K00411; EC 7.1.1.8]
PJ17_06055: ubiquinol cytochrome C oxidoreductase [K00412]
PJ17_06050: cytochrome C [K00413]
PJ17_06150: ATP synthase F0F1 subunit A [K02108]
PJ17_00520: ATP synthase F0F1 subunit B' [K02109]
PJ17_00525: ATP synthase F0F1 subunit B [K02109]
PJ17_04520: ATP F0F1 synthase subunit C [K02110]
PJ17_00535: ATP F0F1 synthase subunit alpha [K02111; EC 7.1.2.2, 7.2.2.1]
PJ17_00545: ATP F0F1 synthase subunit beta [K02112; EC 7.1.2.2, 7.2.2.1]
PJ17_00530: ATP F0F1 synthase subunit delta [K02113]
PJ17_00550: ATP synthase F0F1 subunit epsilon [K02114]
PJ17_00540: ATP synthase F0F1 subunit gamma [K02115]
PJ17_05805: glycosyl transferase family 1 [K02841; EC 2.4.99.23]
PJ17_05870: ADP-heptose--LPS heptosyltransferase [K02843; EC 2.4.99.24]
PJ17_02540: penicillin-binding protein [K03587; EC 3.4.16.4]
PJ17_02470: penicillin-binding protein [K05366; EC 2.4.99.28, 3.4.16.4]
PJ17_03160: penicillin-binding protein [K05515; EC 3.4.16.4]
PJ17_05895: cytochrome C [K08738]

[Modules complete in this genome]
Valine/isoleucine biosynthesis, pyruvate => valine / 2-oxobutanoate => isoleucine (M00019)
Serine biosynthesis, glycerate-3P => serine (M00020)
Cysteine biosynthesis, serine => cysteine (M00021)
Shikimate pathway, phosphoenolpyruvate + erythrose-4P => chorismate (M00022)
Tryptophan biosynthesis, chorismate => tryptophan (M00023)
Histidine biosynthesis, PRPP => histidine (M00026)
Adenine ribonucleotide biosynthesis, IMP => ADP,ATP (M00049)
Guanine ribonucleotide biosynthesis, IMP => GDP,GTP (M00050)
Pyrimidine ribonucleotide biosynthesis, UMP => UDP/UTP,CDP/CTP (M00052)
Cytochrome c oxidase, cbb3-type (M00156)
Deoxyribonucleotide biosynthesis, ADP/GDP/CDP/UDP => dATP/dGTP/dCTP/dUTP (M00053)
CMP-KDO biosynthesis, ribulose-5P => CMP-KDO (M00063)
ADP-LDmanHep biosynthesis, sedoheptulose-7P => ADP-LDmanHep (M00064)
NADH:quinone oxidoreductase, prokaryotes (M00144)
Citrate cycle, first carbon oxidation, oxaloacetate => 2-oxoglutarate (M00010)
Glycolysis, core module involving three-carbon compounds (M00002)
Gluconeogenesis, oxaloacetate => fructose-6P (M00003)
PRPP biosynthesis, ribose-5P => PRPP (M00005)
Pentose phosphate pathway, non-oxidative phase, fructose-6P => ribose-5P (M00007)
Proline biosynthesis, glutamate => proline (M00015)
Lysine biosynthesis, succinyl-DAP pathway, aspartate => lysine (M00016)
Threonine biosynthesis, aspartate => homoserine => threonine (M00018)
Coenzyme A biosynthesis, pantothenate => CoA (M00120)
Heme biosynthesis, plants and bacteria, glutamate => heme (M00121)
Biotin biosynthesis, pimeloyl-ACP/CoA => biotin (M00123)
Cytochrome bc1 complex respiratory unit (M00151)
Dissimilatory nitrate reduction, nitrate => ammonia (M00530)
Isoleucine biosynthesis, threonine => 2-oxobutanoate => isoleucine (M00570)
Pimeloyl-ACP biosynthesis, BioC-BioH pathway, malonyl-ACP => pimeloyl-ACP (M00572)
F-type ATPase, prokaryotes and chloroplasts (M00157)
Phosphate acetyltransferase-acetate kinase pathway, acetyl-CoA => acetate (M00579)
Leucine biosynthesis, 2-oxoisovalerate => 2-oxoisocaproate (M00432)
Fatty acid biosynthesis, initiation (M00082)
Fatty acid biosynthesis, elongation (M00083)
Pyruvate oxidation, pyruvate => acetyl-CoA (M00307)
Phosphatidylethanolamine (PE) biosynthesis, PA => PS => PE (M00093)
Arginine biosynthesis, ornithine => arginine (M00844)
Molybdenum cofactor biosynthesis, GTP => molybdenum cofactor (M00880)
Menaquinone biosynthesis, modified futalosine pathway (M00931)
Proline degradation, proline => glutamate (M00970)
UDP-GlcNAc biosynthesis, prokaryotes, Fru-6P => UDP-GlcNAc (M00909)
UDP-MurNAc biosynthesis, Fru-6P => UDP-MurNAc (M00995)
PreQ1 biosynthesis, GTP => 7-Aminomethyl-7-deazaguanine (M00988)
CMP-Pse5Ac7Ac biosynthesis, UDP-GlcNAc => CMP-Pse5Ac7Ac (M01007)
UDP-BacNAc4NAc biosynthesis, UDP-GlcNAc => UDP-BacNAc4NAc (M01010)
CMP-Leg5Ac7Ac biosynthesis, UDP-BacNAc4NAc => CMP-Leg5Ac7Ac (M01011)
UDP-Galf biosynthesis, UDP-Glc => UDP-Galf (M01004)

[Related pathways]
Glycolysis / Gluconeogenesis; Citrate cycle (TCA cycle); Pentose phosphate pathway; Pentose and glucuronate interconversions; Fructose and mannose metabolism; Galactose metabolism; Fatty acid biosynthesis; Secondary bile acid biosynthesis; Ubiquinone and other terpenoid-quinone biosynthesis; Oxidative phosphorylation; Arginine biosynthesis; Purine metabolism; Pyrimidine metabolism; Alanine, aspartate and glutamate metabolism; Glycine, serine and threonine metabolism; Monobactam biosynthesis; Cysteine and methionine metabolism; Valine, leucine and isoleucine degradation; Valine, leucine and isoleucine biosynthesis; Lysine biosynthesis; Arginine and proline metabolism; Carbapenem biosynthesis; Histidine metabolism; Tyrosine metabolism; Phenylalanine metabolism; Tryptophan metabolism; Phenylalanine, tyrosine and tryptophan biosynthesis; Novobiocin biosynthesis; beta-Alanine metabolism; Taurine and hypotaurine metabolism; Selenocompound metabolism; Cyanoamino acid metabolism; D-Amino acid metabolism; Glutathione metabolism; Starch and sucrose metabolism; Amino sugar and nucleotide sugar metabolism; Streptomycin biosynthesis; Lipopolysaccharide biosynthesis; O-Antigen nucleotide sugar biosynthesis; Exopolysaccharide biosynthesis; Peptidoglycan biosynthesis; Teichoic acid biosynthesis; Glycerolipid metabolism; Inositol phosphate metabolism; Glycerophospholipid metabolism; Ether lipid metabolism; alpha-Linolenic acid metabolism; Pyruvate metabolism; Aminobenzoate degradation; Glyoxylate and dicarboxylate metabolism; Propanoate metabolism; Butanoate metabolism; C5-Branched dibasic acid metabolism; One carbon pool by folate; Methane metabolism; Carbon fixation by Calvin cycle; Other carbon fixation pathways; Thiamine metabolism; Riboflavin metabolism; Vitamin B6 metabolism; Nicotinate and nicotinamide metabolism; Pantothenate and CoA biosynthesis; Biotin metabolism; Folate biosynthesis; Porphyrin metabolism; Terpenoid backbone biosynthesis; Nitrogen metabolism; Sulfur metabolism; Biosynthesis of various plant secondary metabolites
